One subsystem of EMBL GEMs Brevibacterium casei S18, a genome-scale metabolic model of Brevibacterium casei S18: 3 reactions and 1 gene.
The model file names no subsystems; reactions are grouped by the subsystem or pathway that their identifiers have in BiGG, VMH, KEGG or MetaCyc, so a group may be only a fragment of its pathway.

1. Nicotinamide ribonucleotide phosphohydrolase, EC 3.1.3.5
   H2O + NMN => Phosphate + N Ribosylnicotinamide C11H15N2O5  (cytosol)
   Genes: WP_009376139.1

2. Nucleotide phosphatase, EC 2.4.2.1
   H+ + Nicotinate + Alpha-D-Ribose 1-phosphate => Phosphate + Nicotinate D-ribonucleoside  (cytosol)

3. Nicotinate D-ribonucleotide synthase (ATP), EC 2.7.1.173
   ATP + Nicotinate D-ribonucleoside => ADP + H+ + Nicotinate D-ribonucleotide  (cytosol)
   Genes: WP_009376139.1

Subsystem: NAD Metabolism